# Biosynthesis of secondary metabolites - Frateuria aurantia (part 3 of 3)
KEGG pathway fau01110
Organism: Frateuria aurantia (Prokaryotes > Bacteria > other Gammaproteobacteria > Frateuria)
The steps and any description are KEGG's general ones. This genome's genes are matched to them by orthology.

Further reactions:
* Phosphatidyl-N-methylethanolamine <=> Phosphatidyl-N-dimethylethanolamine. S-Adenosyl-L-methionine + Phosphatidyl-N-methylethanolamine <=> S-Adenosyl-L-homocysteine + Phosphatidyl-N-dimethylethanolamine (R03424, EC 2.1.1.71). Catalysed by phosphatidylethanolamine/phosphatidyl-N-methylethanolamine N-methyltransferase: Fraau_0908.
* Phosphatidyl-N-dimethylethanolamine <=> Phosphatidylcholine. S-Adenosyl-L-methionine + Phosphatidyl-N-dimethylethanolamine <=> S-Adenosyl-L-homocysteine + Phosphatidylcholine (R01320, EC 2.1.1.71). Catalysed by phosphatidylethanolamine/phosphatidyl-N-methylethanolamine N-methyltransferase: Fraau_0908.
* ADP <=> ATP. ATP + NDP <=> ADP + Nucleoside triphosphate (R00331, EC 2.7.4.6). Catalysed by nucleoside-diphosphate kinase: Fraau_2018.
* L-Glutamate 5-semialdehyde <=> L-Glutamyl 5-phosphate. L-Glutamate 5-semialdehyde + Orthophosphate + NADP+ <=> L-Glutamyl 5-phosphate + NADPH + H+ (R03313, EC 1.2.1.41). Catalysed by glutamate-5-semialdehyde dehydrogenase: Fraau_2103.
* N-Acetyl-L-glutamate 5-semialdehyde <=> N-Acetyl-L-glutamate 5-phosphate. N-Acetyl-L-glutamate 5-semialdehyde + Orthophosphate + NADP+ <=> N-Acetyl-L-glutamate 5-phosphate + NADPH + H+ (R03443, EC 1.2.1.38). Catalysed by N-acetyl-gamma-glutamyl-phosphate reductase: Fraau_2107.
* S-Adenosylmethioninamine + Putrescine <=> Spermidine. S-Adenosylmethioninamine + Putrescine <=> 5'-Methylthioadenosine + Spermidine (R01920, EC 2.5.1.16). Catalysed by spermidine synthase: Fraau_3240.
* sn-Glycerol 3-phosphate <=> Glycerone phosphate. sn-Glycerol 3-phosphate + NAD+ <=> Glycerone phosphate + NADH + H+ (R00842, EC 1.1.1.94). Catalysed by glycerol-3-phosphate dehydrogenase (NAD(P)+): Fraau_3160.
* sn-Glycerol 3-phosphate <=> Glycerone phosphate. sn-Glycerol 3-phosphate + NADP+ <=> Glycerone phosphate + NADPH + H+ (R00844, EC 1.1.1.94). Catalysed by glycerol-3-phosphate dehydrogenase (NAD(P)+): Fraau_3160.
* sn-Glycerol 3-phosphate <=> Glycerone phosphate. sn-Glycerol 3-phosphate + FAD <=> Glycerone phosphate + FADH2 (R00848, EC 1.1.5.3). Catalysed by glycerol-3-phosphate dehydrogenase: Fraau_0570.
* sn-Glycerol 3-phosphate <=> 1-Acyl-sn-glycerol 3-phosphate. sn-Glycerol 3-phosphate + Acyl-CoA <=> 1-Acyl-sn-glycerol 3-phosphate + CoA (R00851, EC 2.3.1.15). Catalysed by glycerol-3-phosphate O-acyltransferase: Fraau_3235.
* D-Ribulose 5-phosphate <=> D-Xylulose 5-phosphate (R01529, EC 5.1.3.1). Catalysed by ribulose-phosphate 3-epimerase: Fraau_2670.
* 2-Polyprenyl-6-methoxyphenol <=> 2-Polyprenyl-6-methoxy-1,4-benzoquinone. 2-Polyprenyl-6-methoxyphenol + Oxygen <=> 2-Polyprenyl-6-methoxy-1,4-benzoquinone + H2O (R08773, EC 1.14.13.-). Catalysed by 2-octaprenyl-6-methoxyphenol hydroxylase: Fraau_0388.
* 2-Polyprenyl-6-methoxy-1,4-benzoquinone <=> 2-Polyprenyl-3-methyl-6-methoxy-1,4-benzoquinone. 2-Polyprenyl-6-methoxy-1,4-benzoquinone + S-Adenosyl-L-methionine <=> 2-Polyprenyl-3-methyl-6-methoxy-1,4-benzoquinone + S-Adenosyl-L-homocysteine (R08774). Catalysed by demethylmenaquinone methyltransferase / 2-methoxy-6-polyprenyl-1,4-benzoquinol methylase: Fraau_3237.
* 2-Polyprenyl-3-methyl-6-methoxy-1,4-benzoquinone <=> 2-Polyprenyl-3-methyl-5-hydroxy-6-methoxy-1,4-benzoquinone. 2-Polyprenyl-3-methyl-6-methoxy-1,4-benzoquinone + Reduced acceptor + Oxygen <=> 2-Polyprenyl-3-methyl-5-hydroxy-6-methoxy-1,4-benzoquinone + Acceptor + H2O (R08775, EC 1.14.13.-). Catalysed by 3-demethoxyubiquinol 3-hydroxylase: Fraau_0288.
* D-Fructose 1,6-bisphosphate <=> Glycerone phosphate + D-Glyceraldehyde 3-phosphate (R01068, EC 4.1.2.13). Catalysed by fructose-bisphosphate aldolase, class I: Fraau_0396.
* D-Glyceraldehyde 3-phosphate <=> Glycerone phosphate (R01015, EC 5.3.1.1). Catalysed by triosephosphate isomerase (TIM): Fraau_1991.
* D-Glyceraldehyde 3-phosphate <=> 3-Phospho-D-glyceroyl phosphate. D-Glyceraldehyde 3-phosphate + Orthophosphate + NAD+ <=> 3-Phospho-D-glyceroyl phosphate + NADH + H+ (R01061, EC 1.2.1.12). Catalysed by glyceraldehyde 3-phosphate dehydrogenase (phosphorylating): Fraau_0391.
* D-Glyceraldehyde 3-phosphate + D-Fructose 6-phosphate <=> D-Erythrose 4-phosphate + D-Xylulose 5-phosphate. D-Fructose 6-phosphate + D-Glyceraldehyde 3-phosphate <=> D-Erythrose 4-phosphate + D-Xylulose 5-phosphate (R01067, EC 2.2.1.1). Catalysed by transketolase: Fraau_0399.
* D-Glyceraldehyde 3-phosphate + Sedoheptulose 7-phosphate <=> D-Xylulose 5-phosphate + D-Ribose 5-phosphate. Sedoheptulose 7-phosphate + D-Glyceraldehyde 3-phosphate <=> D-Ribose 5-phosphate + D-Xylulose 5-phosphate (R01641, EC 2.2.1.1). Catalysed by transketolase: Fraau_0399.
* D-Ribose 5-phosphate <=> 5-Phospho-alpha-D-ribose 1-diphosphate. ATP + D-Ribose 5-phosphate <=> AMP + 5-Phospho-alpha-D-ribose 1-diphosphate (R01049, EC 2.7.6.1). Catalysed by ribose-phosphate pyrophosphokinase: Fraau_0601.
* D-Ribose 5-phosphate <=> D-Ribulose 5-phosphate (R01056, EC 5.3.1.6). Catalysed by ribose 5-phosphate isomerase A: Fraau_0400.
* D-Glyceraldehyde 3-phosphate + Sedoheptulose 7-phosphate <=> D-Erythrose 4-phosphate + D-Fructose 6-phosphate. Sedoheptulose 7-phosphate + D-Glyceraldehyde 3-phosphate <=> D-Erythrose 4-phosphate + D-Fructose 6-phosphate (R08575, EC 2.2.1.2). Catalysed by transaldolase: Fraau_0782.
* D-Fructose 6-phosphate <=> D-Fructose 1,6-bisphosphate. D-Fructose 1,6-bisphosphate + H2O <=> D-Fructose 6-phosphate + Orthophosphate (R00762, EC 3.1.3.11). Catalysed by fructose-1,6-bisphosphatase I: Fraau_0024.
* 2-Oxoadipate <=> Glutaryl-CoA. 2-Oxoadipate + CoA + NAD+ <=> Glutaryl-CoA + CO2 + NADH + H+ (R01933, EC 1.2.1.-). Catalysed by dihydrolipoyl dehydrogenase: Fraau_1674, Fraau_2586, Fraau_2684; 2-oxoglutarate dehydrogenase E2 component (dihydrolipoamide succinyltransferase): Fraau_1675.
* Indole <=> L-Tryptophan. L-Serine + Indole <=> L-Tryptophan + H2O (R00674, EC 4.2.1.20). Catalysed by tryptophan synthase alpha chain: Fraau_0918; tryptophan synthase beta chain: Fraau_0917.
* S-Adenosyl-L-methionine <=> S-Adenosylmethioninamine. S-Adenosyl-L-methionine + H+ <=> S-Adenosylmethioninamine + CO2 (R00178, EC 4.1.1.50). Catalysed by S-adenosylmethionine decarboxylase: Fraau_0283.
* L-Arginine <=> Urea + L-Ornithine. L-Arginine + H2O <=> L-Ornithine + Urea (R00551, EC 3.5.3.1). Catalysed by arginase: Fraau_2394.
* L-Arginine <=> Agmatine. L-Arginine <=> Agmatine + CO2 (R00566, EC 4.1.1.19). Catalysed by arginine decarboxylase: Fraau_3241.
* Prephenate <=> 3-(4-Hydroxyphenyl)pyruvate. Prephenate + NAD+ <=> 3-(4-Hydroxyphenyl)pyruvate + CO2 + NADH + H+ (R01728, EC 1.3.1.12). Catalysed by prephenate dehydrogenase: Fraau_0831.
* Isocitrate <=> 2-Oxoglutarate. Isocitrate + NAD+ <=> 2-Oxoglutarate + CO2 + NADH + H+ (R00709, EC 1.1.1.41). Catalysed by isocitrate dehydrogenase (NAD+): Fraau_2557.
* Isocitrate <=> Oxalosuccinate. Isocitrate + NADP+ <=> Oxalosuccinate + NADPH + H+ (R01899, EC 1.1.1.42). Catalysed by isocitrate dehydrogenase: Fraau_0099.
* Oxalosuccinate <=> 2-Oxoglutarate. Oxalosuccinate <=> 2-Oxoglutarate + CO2 (R00268, EC 1.1.1.42). Catalysed by isocitrate dehydrogenase: Fraau_0099.
* (S)-Malate <=> Fumarate. (S)-Malate <=> Fumarate + H2O (R01082, EC 4.2.1.2). Catalysed by fumarate hydratase, class I: Fraau_0567; fumarate hydratase, class II: Fraau_1681.
* D-Glucose 1-phosphate <=> alpha-D-Glucose 6-phosphate (R00959, EC 5.4.2.2). Catalysed by phosphomannomutase / phosphoglucomutase: Fraau_3262.
* alpha-D-Glucose 6-phosphate <=> beta-D-Glucose 6-phosphate (R02739, EC 5.3.1.9). Catalysed by glucose-6-phosphate isomerase: Fraau_0541, Fraau_0546.
* beta-D-Glucose 6-phosphate <=> D-Glucono-1,5-lactone 6-phosphate. beta-D-Glucose 6-phosphate + NADP+ <=> D-Glucono-1,5-lactone 6-phosphate + NADPH + H+ (R02736, EC 1.1.1.363, 1.1.1.49). Catalysed by glucose-6-phosphate 1-dehydrogenase: Fraau_0020, Fraau_0066.
* D-Glucono-1,5-lactone 6-phosphate <=> 6-Phospho-D-gluconate. D-Glucono-1,5-lactone 6-phosphate + H2O <=> 6-Phospho-D-gluconate (R02035, EC 3.1.1.31). Catalysed by 6-phosphogluconolactonase: Fraau_0065; 6-phosphogluconolactonase: Fraau_0056.
* 6-Phospho-D-gluconate <=> D-Ribulose 5-phosphate. 6-Phospho-D-gluconate + NADP+ <=> D-Ribulose 5-phosphate + CO2 + NADPH + H+ (R01528, EC 1.1.1.44). Catalysed by 6-phosphogluconate dehydrogenase: Fraau_2216.
* 6-Phospho-D-gluconate <=> D-Ribulose 5-phosphate. 6-Phospho-D-gluconate + NAD+ <=> D-Ribulose 5-phosphate + CO2 + NADH + H+ (R10221, EC 1.1.1.343). Catalysed by 6-phosphogluconate dehydrogenase: Fraau_2216.
* beta-D-Glucose 6-phosphate <=> D-Glucono-1,5-lactone 6-phosphate. beta-D-Glucose 6-phosphate + NAD+ <=> D-Glucono-1,5-lactone 6-phosphate + NADH + H+ (R10907, EC 1.1.1.363). Catalysed by glucose-6-phosphate 1-dehydrogenase: Fraau_0020, Fraau_0066.
* alpha-D-Glucose 6-phosphate <=> beta-D-Fructose 6-phosphate (R02740, EC 5.3.1.9). Catalysed by glucose-6-phosphate isomerase: Fraau_0541, Fraau_0546.
* alpha-D-Glucose 6-phosphate <=> D-Fructose 6-phosphate (R13199, EC 5.3.1.9). Catalysed by glucose-6-phosphate isomerase: Fraau_0541, Fraau_0546.
* D-Glucose 1-phosphate <=> D-Glucose 6-phosphate (R08639, EC 5.4.2.2). Catalysed by phosphomannomutase / phosphoglucomutase: Fraau_3262.
* D-Glucose 6-phosphate <=> D-Glucose. ATP + D-Glucose <=> ADP + D-Glucose 6-phosphate (R00299, EC 2.7.1.2). Catalysed by glucokinase: Fraau_1776, Fraau_3157.
* D-Glucose <=> D-Glucono-1,5-lactone. D-Glucose + Quinone <=> D-Glucono-1,5-lactone + Hydroquinone (R00305, EC 1.1.5.9). Catalysed by glucose dehydrogenase: Fraau_0213, Fraau_0942, Fraau_1851, Fraau_2283.
* D-Glucono-1,5-lactone <=> D-Gluconic acid. D-Glucono-1,5-lactone + H2O <=> D-Gluconic acid (R01519, EC 3.1.1.17). Catalysed by gluconolactonase: Fraau_2492.
* D-Gluconic acid <=> 6-Phospho-D-gluconate. ATP + D-Gluconic acid <=> ADP + 6-Phospho-D-gluconate (R01737, EC 2.7.1.12). Catalysed by gluconokinase: Fraau_3092.
* D-Glucose <=> D-Glucono-1,5-lactone. D-Glucose + Ubiquinone <=> D-Glucono-1,5-lactone + Ubiquinol (R06620, EC 1.1.5.2). Catalysed by quinoprotein glucose dehydrogenase: Fraau_0864, Fraau_2285, Fraau_2287.
* D-Glucose 6-phosphate <=> D-Fructose 6-phosphate (R00771, EC 5.3.1.9). Catalysed by glucose-6-phosphate isomerase: Fraau_0541, Fraau_0546.
* 1D-myo-Inositol 3-phosphate <=> myo-Inositol. 1D-myo-Inositol 3-phosphate + H2O <=> myo-Inositol + Orthophosphate (R01187, EC 3.1.3.25). Catalysed by myo-inositol-1(or 4)-monophosphatase: Fraau_2332.
* L-Homoserine <=> O-Succinyl-L-homoserine. Succinyl-CoA + L-Homoserine <=> CoA + O-Succinyl-L-homoserine (R01777, EC 2.3.1.46). Catalysed by homoserine O-acetyltransferase/O-succinyltransferase: Fraau_1049, Fraau_1127.
* O-Succinyl-L-homoserine <=> Succinate + L-Cystathionine. O-Succinyl-L-homoserine + L-Cysteine <=> L-Cystathionine + Succinate (R03260, EC 2.5.1.48). Catalysed by cystathionine gamma-synthase: Fraau_1128.
* Succinate <=> Succinyl-CoA. ATP + Succinate + CoA <=> ADP + Orthophosphate + Succinyl-CoA (R00405, EC 6.2.1.5). Catalysed by succinyl-CoA synthetase alpha subunit: Fraau_2899; succinyl-CoA synthetase beta subunit: Fraau_2900.
* Succinate <=> Fumarate. Quinone + Succinate <=> Hydroquinone + Fumarate (R02164, EC 1.3.5.1). Catalysed by succinate dehydrogenase flavoprotein subunit: Fraau_1645; succinate dehydrogenase iron-sulfur subunit: Fraau_1646; succinate dehydrogenase cytochrome b subunit: Fraau_1643; succinate dehydrogenase membrane anchor subunit: Fraau_1644.
* Succinate <=> Succinyl-CoA. Succinyl-CoA + Acetate <=> Acetyl-CoA + Succinate (R10343, EC 2.8.3.18). Catalysed by succinyl-CoA:acetate CoA-transferase: Fraau_1571.
* L-Threonine <=> Glycine. L-Threonine <=> Glycine + Acetaldehyde (R00751, EC 4.1.2.48). Catalysed by threonine aldolase: Fraau_2408.
* L-Threonine <=> 2-Oxobutanoate. L-Threonine <=> 2-Oxobutanoate + Ammonia (R00996, EC 4.3.1.19). Catalysed by threonine dehydratase: Fraau_0174.
* Penicillin <=> 6-Aminopenicillanate. Penicillin + H2O <=> Carboxylate + 6-Aminopenicillanate (R02170, EC 3.5.1.11). Catalysed by penicillin G amidase: Fraau_0339.
* Fe-coproporphyrin III <=> Coproporphyrin III. Fe-coproporphyrin III + 2 H+ <=> Coproporphyrin III + Fe2+ (R11329, EC 4.99.1.9). Catalysed by protoporphyrin/coproporphyrin ferrochelatase: Fraau_3009.
* Aminofructose 6-phosphate <=> Iminoerythrose 4-phosphate. Aminofructose 6-phosphate + D-Ribose 5-phosphate <=> Iminoerythrose 4-phosphate + Sedoheptulose 7-phosphate (R06590, EC 2.2.1.1). Catalysed by transketolase: Fraau_0399.
* AMP <=> ADP. ATP + AMP <=> 2 ADP (R00127, EC 2.7.4.3). Catalysed by adenylate kinase: Fraau_0507.
* IMP <=> 1-(5'-Phosphoribosyl)-5-formamido-4-imidazolecarboxamide. IMP + H2O <=> 1-(5'-Phosphoribosyl)-5-formamido-4-imidazolecarboxamide (R01127, EC 3.5.4.10). Catalysed by phosphoribosylaminoimidazolecarboxamide formyltransferase / IMP cyclohydrolase: Fraau_2942.
* IMP <=> Xanthosine 5'-phosphate. IMP + NAD+ + H2O <=> Xanthosine 5'-phosphate + NADH + H+ (R01130, EC 1.1.1.205). Catalysed by IMP dehydrogenase: Fraau_1583.
* Xanthosine 5'-phosphate <=> Xanthine. Xanthosine 5'-phosphate + Diphosphate <=> Xanthine + 5-Phospho-alpha-D-ribose 1-diphosphate (R02142, EC 2.4.2.8). Catalysed by hypoxanthine phosphoribosyltransferase: Fraau_1689.
* Xanthosine 5'-phosphate <=> Xanthosine. Xanthosine 5'-phosphate + H2O <=> Xanthosine + Orthophosphate (R02719, EC 3.1.3.5). Catalysed by 5'/3'-nucleotidase: Fraau_1872.
* Sulfate <=> Adenylyl sulfate. ATP + Sulfate <=> Diphosphate + Adenylyl sulfate (R00529, EC 2.7.7.4). Catalysed by sulfate adenylyltransferase: Fraau_2923.
* L-Asparagine <=> L-Aspartate. ATP + L-Aspartate + L-Glutamine + H2O <=> AMP + Diphosphate + L-Asparagine + L-Glutamate (R00578, EC 6.3.5.4). Catalysed by asparagine synthase (glutamine-hydrolysing): Fraau_1700.
* N-Acetylornithine <=> L-Ornithine. N-Acetylornithine + H2O <=> Acetate + L-Ornithine (R00669, EC 3.5.1.16). Catalysed by acetylornithine deacetylase: Fraau_2110.
* Ethanol <=> Acetaldehyde. Ethanol + NADP+ <=> Acetaldehyde + NADPH + H+ (R00746, EC 1.1.1.2). Catalysed by alcohol dehydrogenase (NADP+): Fraau_1215.
* Ethanol <=> Acetaldehyde. Ethanol + NAD+ <=> Acetaldehyde + NADH + H+ (R00754, EC 1.1.1.1). Catalysed by S-(hydroxymethyl)glutathione dehydrogenase / alcohol dehydrogenase: Fraau_1197; alcohol dehydrogenase, propanol-preferring: Fraau_1625.
* 5-Phosphoribosylamine <=> 5-Phospho-alpha-D-ribose 1-diphosphate. 5-Phosphoribosylamine + Diphosphate + L-Glutamate <=> L-Glutamine + 5-Phospho-alpha-D-ribose 1-diphosphate + H2O (R01072, EC 2.4.2.14). Catalysed by amidophosphoribosyltransferase: Fraau_2169.
* L-Leucine <=> 4-Methyl-2-oxopentanoate. L-Leucine + 2-Oxoglutarate <=> 4-Methyl-2-oxopentanoate + L-Glutamate (R01090, EC 2.6.1.42). Catalysed by branched-chain amino acid aminotransferase: Fraau_1849.
* alpha-D-Glucose <=> beta-D-Glucose (R01602, EC 5.1.3.3). Catalysed by aldose 1-epimerase: Fraau_0073, Fraau_0167.
* beta-D-Glucose <=> beta-D-Glucose 6-phosphate. ATP + beta-D-Glucose <=> ADP + beta-D-Glucose 6-phosphate (R01600, EC 2.7.1.2). Catalysed by glucokinase: Fraau_1776, Fraau_3157.
* Apo-[acyl-carrier protein] <=> Acyl-carrier protein. CoA + Apo-[acyl-carrier protein] <=> Adenosine 3',5'-bisphosphate + Acyl-carrier protein (R01625, EC 2.7.8.7). Catalysed by enterobactin synthetase component D / holo-[acyl-carrier protein] synthase: Fraau_1743.
* alpha-D-Glucose <=> alpha-D-Glucose 6-phosphate. ATP + alpha-D-Glucose <=> ADP + alpha-D-Glucose 6-phosphate (R01786, EC 2.7.1.2). Catalysed by glucokinase: Fraau_1776, Fraau_3157.
* N-Acetylornithine <=> N-Acetyl-L-glutamate 5-semialdehyde. N-Acetylornithine + 2-Oxoglutarate <=> N-Acetyl-L-glutamate 5-semialdehyde + L-Glutamate (R02283, EC 2.6.1.11). Catalysed by acetylornithine/N-succinyldiaminopimelate aminotransferase: Fraau_0510.
* (R,R)-Butane-2,3-diol <=> (R)-Acetoin. (R,R)-Butane-2,3-diol + NAD+ <=> (R)-Acetoin + NADH + H+ (R02946, EC 1.1.1.4). Catalysed by meso-butanediol dehydrogenase / (S,S)-butanediol dehydrogenase / diacetyl reductase: Fraau_3227.
* Links (S)-2-Methylbutanoyl-CoA and CoA. (S)-2-Methylbutanoyl-CoA + Enzyme N6-(dihydrolipoyl)lysine <=> CoA + [Dihydrolipoyllysine-residue (2-methylpropanoyl)transferase] S-(2-methylbutanoyl)dihydrolipoyllysine (R03174, EC 2.3.1.168). Catalysed by 2-oxoisovalerate dehydrogenase E2 component (dihydrolipoyl transacylase): Fraau_1140.
* (S,S)-Butane-2,3-diol <=> (S)-Acetoin. (S,S)-Butane-2,3-diol + NAD+ <=> (S)-Acetoin + NADH + H+ (R03707, EC 1.1.1.76). Catalysed by meso-butanediol dehydrogenase / (S,S)-butanediol dehydrogenase / diacetyl reductase: Fraau_3227; meso-butanediol dehydrogenase / (S,S)-butanediol dehydrogenase / diacetyl reductase: Fraau_0532.
* 5-Phosphoribosylamine <=> 5'-Phosphoribosylglycinamide. ATP + 5-Phosphoribosylamine + Glycine <=> ADP + Orthophosphate + 5'-Phosphoribosylglycinamide (R04144, EC 6.3.4.13). Catalysed by phosphoribosylamine---glycine ligase: Fraau_3073.
* 5'-Phosphoribosylglycinamide <=> 5'-Phosphoribosyl-N-formylglycinamide. 10-Formyltetrahydrofolate + 5'-Phosphoribosylglycinamide <=> Tetrahydrofolate + 5'-Phosphoribosyl-N-formylglycinamide (R04325, EC 2.1.2.2). Catalysed by phosphoribosylglycinamide formyltransferase 1: Fraau_0930.
* 5'-Phosphoribosyl-N-formylglycinamide <=> 2-(Formamido)-N1-(5'-phosphoribosyl)acetamidine. ATP + 5'-Phosphoribosyl-N-formylglycinamide + L-Glutamine + H2O <=> ADP + Orthophosphate + 2-(Formamido)-N1-(5'-phosphoribosyl)acetamidine + L-Glutamate (R04463, EC 6.3.5.3). Catalysed by phosphoribosylformylglycinamidine synthase: Fraau_2401.
* 2-(Formamido)-N1-(5'-phosphoribosyl)acetamidine <=> Aminoimidazole ribotide. ATP + 2-(Formamido)-N1-(5'-phosphoribosyl)acetamidine <=> ADP + Orthophosphate + Aminoimidazole ribotide (R04208, EC 6.3.3.1). Catalysed by phosphoribosylformylglycinamidine cyclo-ligase: Fraau_0931.
* Aminoimidazole ribotide <=> 5-Carboxyamino-1-(5-phospho-D-ribosyl)imidazole. ATP + Aminoimidazole ribotide + HCO3- <=> ADP + Orthophosphate + 5-Carboxyamino-1-(5-phospho-D-ribosyl)imidazole (R07404, EC 6.3.4.18). Catalysed by 5-(carboxyamino)imidazole ribonucleotide synthase: Fraau_2235.
* 5-Carboxyamino-1-(5-phospho-D-ribosyl)imidazole <=> 1-(5-Phospho-D-ribosyl)-5-amino-4-imidazolecarboxylate (R07405, EC 5.4.99.18). Catalysed by 5-(carboxyamino)imidazole ribonucleotide mutase: Fraau_2236.
* 1-(5-Phospho-D-ribosyl)-5-amino-4-imidazolecarboxylate <=> 1-(5'-Phosphoribosyl)-5-amino-4-(N-succinocarboxamide)-imidazole. ATP + 1-(5-Phospho-D-ribosyl)-5-amino-4-imidazolecarboxylate + L-Aspartate <=> ADP + Orthophosphate + 1-(5'-Phosphoribosyl)-5-amino-4-(N-succinocarboxamide)-imidazole (R04591, EC 6.3.2.6). Catalysed by phosphoribosylaminoimidazole-succinocarboxamide synthase: Fraau_2673.
* 1-(5'-Phosphoribosyl)-5-amino-4-(N-succinocarboxamide)-imidazole <=> 1-(5'-Phosphoribosyl)-5-amino-4-imidazolecarboxamide. 1-(5'-Phosphoribosyl)-5-amino-4-(N-succinocarboxamide)-imidazole <=> Fumarate + 1-(5'-Phosphoribosyl)-5-amino-4-imidazolecarboxamide (R04559, EC 4.3.2.2). Catalysed by adenylosuccinate lyase: Fraau_1680.
* 1-(5'-Phosphoribosyl)-5-amino-4-imidazolecarboxamide <=> 1-(5'-Phosphoribosyl)-5-formamido-4-imidazolecarboxamide. 10-Formyltetrahydrofolate + 1-(5'-Phosphoribosyl)-5-amino-4-imidazolecarboxamide <=> Tetrahydrofolate + 1-(5'-Phosphoribosyl)-5-formamido-4-imidazolecarboxamide (R04560, EC 2.1.2.3). Catalysed by phosphoribosylaminoimidazolecarboxamide formyltransferase / IMP cyclohydrolase: Fraau_2942.
* 5'-Phosphoribosylglycinamide <=> 5'-Phosphoribosyl-N-formylglycinamide. Formate + ATP + 5'-Phosphoribosylglycinamide <=> ADP + Orthophosphate + 5'-Phosphoribosyl-N-formylglycinamide (R06974, EC 6.3.1.21). Catalysed by phosphoribosylglycinamide formyltransferase 2: Fraau_0815.
* 2-Octaprenyl-6-methoxy-1,4-benzoquinone <=> 2-Octaprenyl-3-methyl-6-methoxy-1,4-benzoquinone. 2-Octaprenyl-6-methoxy-1,4-benzoquinone + S-Adenosyl-L-methionine <=> 2-Octaprenyl-3-methyl-6-methoxy-1,4-benzoquinone + S-Adenosyl-L-homocysteine (R04990). Catalysed by demethylmenaquinone methyltransferase / 2-methoxy-6-polyprenyl-1,4-benzoquinol methylase: Fraau_3237.
* 2-Octaprenyl-3-methyl-5-hydroxy-6-methoxy-1,4-benzoquinone <=> Ubiquinone-8. 2-Octaprenyl-3-methyl-5-hydroxy-6-methoxy-1,4-benzoquinone + S-Adenosyl-L-methionine <=> Ubiquinone-8 + S-Adenosyl-L-homocysteine (R05614, EC 2.1.1.64). Catalysed by 2-polyprenyl-6-hydroxyphenyl methylase / 3-demethylubiquinone-9 3-methyltransferase: Fraau_1754.
* Diplopterol <=> Squalene. Squalene + H2O <=> Diplopterol (R07323, EC 4.2.1.129). Catalysed by squalene-hopene/tetraprenyl-beta-curcumene cyclase: Fraau_0755, Fraau_3212.
* Ethanol <=> Acetaldehyde. Ethanol + Ubiquinone <=> Acetaldehyde + Ubiquinol (R09479, EC 1.1.5.5). Catalysed by alcohol dehydrogenase (quinone), dehydrogenase subunit: Fraau_2339; alcohol dehydrogenase (quinone), cytochrome c subunit: Fraau_2340.
* meso-2,3-Butanediol <=> (R)-Acetoin. meso-2,3-Butanediol + NAD+ <=> (R)-Acetoin + NADH + H+ (R10505, EC 1.1.1.-). Catalysed by meso-butanediol dehydrogenase / (S,S)-butanediol dehydrogenase / diacetyl reductase: Fraau_3227; meso-butanediol dehydrogenase / (S,S)-butanediol dehydrogenase / diacetyl reductase: Fraau_0532.
* UDP-glucose <=> D-Glucose 1-phosphate. UTP + D-Glucose 1-phosphate <=> Diphosphate + UDP-glucose (R00289, EC 2.7.7.9). Catalysed by UTP--glucose-1-phosphate uridylyltransferase: Fraau_2033.
* D-Fructose <=> D-Fructose 6-phosphate. ATP + D-Fructose <=> ADP + D-Fructose 6-phosphate (R00760, EC 2.7.1.4). Catalysed by fructokinase: Fraau_2905.
* UDP-glucose <=> alpha,alpha'-Trehalose 6-phosphate. UDP-glucose + alpha-D-Glucose 6-phosphate <=> UDP + alpha,alpha'-Trehalose 6-phosphate (R02737, EC 2.4.1.15). Catalysed by trehalose 6-phosphate synthase: Fraau_2888.
* alpha,alpha'-Trehalose 6-phosphate <=> alpha,alpha-Trehalose. alpha,alpha'-Trehalose 6-phosphate + H2O <=> alpha,alpha-Trehalose + Orthophosphate (R02778, EC 3.1.3.12). Catalysed by trehalose 6-phosphate phosphatase: Fraau_2886.
* (S)-3-Methyl-2-oxopentanoic acid + Enzyme N6-(lipoyl)lysine <=> [Dihydrolipoyllysine-residue (2-methylpropanoyl)transferase] S-(2-methylbutanoyl)dihydrolipoyllysine + CO2 (R04225, EC 1.2.4.4). Catalysed by 2-oxoisovalerate dehydrogenase E1 component subunit alpha: Fraau_1142; 2-oxoisovalerate dehydrogenase E1 component subunit beta: Fraau_1141.
* Prephytoene diphosphate <=> all-trans-Phytoene + Diphosphate (R07270, EC 2.5.1.32). Catalysed by 15-cis-phytoene synthase: Fraau_1756.
* Enzyme N6-(dihydrolipoyl)lysine + NAD+ <=> Enzyme N6-(lipoyl)lysine + NADH + H+ (R07618, EC 1.8.1.4). Catalysed by dihydrolipoyl dehydrogenase: Fraau_1674, Fraau_2586, Fraau_2684.

Other genes on the map:
* Fraau_0889: putative amidohydrolase [K12251; EC 3.5.1.53]

Modules complete in this genome:
* Valine/isoleucine biosynthesis, pyruvate => valine / 2-oxobutanoate => isoleucine (M00019)
* Shikimate pathway, phosphoenolpyruvate + erythrose-4P => chorismate (M00022)
* Tryptophan biosynthesis, chorismate => tryptophan (M00023)
* Phenylalanine biosynthesis, chorismate => phenylpyruvate => phenylalanine (M00024)
* C10-C20 isoprenoid biosynthesis, bacteria (M00364)
* Histidine biosynthesis, PRPP => histidine (M00026)
* Glyoxylate cycle (M00012)
* Pantothenate biosynthesis, valine/L-aspartate => pantothenate (M00119)
* Threonine biosynthesis, aspartate => homoserine => threonine (M00018)
* Heme biosynthesis, plants and bacteria, glutamate => heme (M00121)
* C5 isoprenoid biosynthesis, non-mevalonate pathway (M00096)
* Leucine biosynthesis, 2-oxoisovalerate => 2-oxoisocaproate (M00432)
* Siroheme biosynthesis, glutamyl-tRNA => siroheme (M00846)
* dTDP-L-Rha biosynthesis, Glc-1P => dTDP-L-Rha (M00793)
* Deferoxamine biosynthesis, lysine => deferoxamine E/B (M01053)

Related pathways:
* Glycolysis / Gluconeogenesis; Citrate cycle (TCA cycle); Pentose phosphate pathway; Ascorbate and aldarate metabolism; Ubiquinone and other terpenoid-quinone biosynthesis; Arginine biosynthesis; Purine metabolism; Alanine, aspartate and glutamate metabolism; Glycine, serine and threonine metabolism; Monobactam biosynthesis; Cysteine and methionine metabolism; Valine, leucine and isoleucine degradation; Valine, leucine and isoleucine biosynthesis; Lysine biosynthesis; Carbapenem biosynthesis; Histidine metabolism; Tryptophan metabolism; Phenylalanine, tyrosine and tryptophan biosynthesis; Novobiocin biosynthesis; Cyanoamino acid metabolism; Starch and sucrose metabolism; Streptomycin biosynthesis; Polyketide sugar unit biosynthesis; Acarbose and validamycin biosynthesis; Glycerophospholipid metabolism; alpha-Linolenic acid metabolism; Glyoxylate and dicarboxylate metabolism; Butanoate metabolism; Riboflavin metabolism; Pantothenate and CoA biosynthesis; Porphyrin metabolism; Terpenoid backbone biosynthesis; Carotenoid biosynthesis; Sesquiterpenoid and triterpenoid biosynthesis; Biosynthesis of various plant secondary metabolites; Biosynthesis of siderophore group nonribosomal peptides
